A KEGG organism pathway
Organism: Nocardioides sp. JQ2195 (Prokaryotes > Bacteria > Actinomycetota > Nocardioides)
Projected from a reference pathway through KEGG orthologs, so not all of it need apply to this organism.
Only part of this genome's gene assignments is listed here.

Reaction sequence 1 (genes listed for only part of it)
Step 1: Pyruvate => (R)-2-Methylmalate. Reaction R07399.
Step 2: (R)-2-Methylmalate <=> 2-Methylmaleate. (R)-2-Methylmalate <=> 2-Methylmaleate + H2O (R03896, EC 4.2.1.35). Catalysed by 3-isopropylmalate/(R)-2-methylmalate dehydratase large subunit: leuC (ncot_05825); 3-isopropylmalate/(R)-2-methylmalate dehydratase small subunit: leuD (ncot_05830).
Step 3: 2-Methylmaleate <=> D-erythro-3-Methylmalate. 2-Methylmaleate + H2O <=> D-erythro-3-Methylmalate (R03898, EC 4.2.1.35). Catalysed by 3-isopropylmalate/(R)-2-methylmalate dehydratase large subunit: leuC; 3-isopropylmalate/(R)-2-methylmalate dehydratase small subunit: leuD.
Step 4: D-erythro-3-Methylmalate <=> 2-Oxobutanoate. 2-Oxobutanoate + CO2 + NADH + H+ <=> D-erythro-3-Methylmalate + NAD+ (R00994, EC 1.1.1.85). Catalysed by 3-isopropylmalate dehydrogenase: ncot_05635.

Further reactions
Pyruvate => (S)-2-Acetolactate. (S)-2-Acetolactate + CO2 <=> 2 Pyruvate (R00226, EC 2.2.1.6). Catalysed by acetolactate synthase I/III small subunit: ilvN (ncot_05545).
Propanoyl-CoA + Glyoxylate <=> L-erythro-3-Methylmalyl-CoA (R00934, EC 4.1.3.24). Catalysed by malyl-CoA/(S)-citramalyl-CoA lyase: ncot_09650.
L-erythro-3-Methylmalyl-CoA <=> 2-Methylfumaryl-CoA. L-erythro-3-Methylmalyl-CoA <=> 2-Methylfumaryl-CoA + H2O (R05076, EC 4.2.1.148). Catalysed by 2-methylfumaryl-CoA hydratase: ncot_14360.
Itaconate <=> Itaconyl-CoA. ATP + Itaconate + CoA <=> ADP + Orthophosphate + Itaconyl-CoA (R02404, EC 6.2.1.5). Catalysed by succinyl-CoA synthetase alpha subunit: sucD (ncot_03990); succinyl-CoA synthetase beta subunit: sucC (ncot_03985).
Itaconyl-CoA <=> Itaconate. Succinyl-CoA + Itaconate <=> Succinate + Itaconyl-CoA (R02407, EC 2.8.3.-). Catalysed by itaconate CoA-transferase: ncot_02310.
(3S)-Citramalyl-CoA <=> Pyruvate. (3S)-Citramalyl-CoA <=> Acetyl-CoA + Pyruvate (R00237, EC 4.1.3.25). Catalysed by malyl-CoA/(S)-citramalyl-CoA lyase: ncot_09650.
(S)-2-Methylmalate <=> (3S)-Citramalyl-CoA. Succinyl-CoA + (S)-2-Methylmalate <=> Succinate + (3S)-Citramalyl-CoA (R03154, EC 2.8.3.22). Catalysed by itaconate CoA-transferase: ncot_02310.

This pathway is C5-Branched dibasic acid metabolism - Nocardioides sp. JQ2195.
KEGG pathway noca00660
Class: Metabolism > Carbohydrate metabolism
